Purine metabolism in Saccharomyces cerevisiae S288C
Subsystem of Model Exported from COBRA Toolbox (hongzhonglu/yeast_GEM_multi_omics_analysis), a genome-scale metabolic model of Saccharomyces cerevisiae S288C. It holds 59 reactions and 36 genes.

1. adenylate cyclase (r_0147)
   ATP -> 3',5'-cyclic AMP + diphosphate  (cytoplasm)
   Genes: CYR1

2. adenylate kinase (r_0148)
   AMP + ATP -> 2 ADP  (cytoplasm)
   Genes: FAP7 or ADK1

3. ATP adenylyltransferase (r_0223)
   ADP + GTP + H+ -> P1-(5'-adenosyl),P4-(5'-guanosyl) tetraphosphate + phosphate  (cytoplasm)
   Genes: APA1

4. ATP adenylyltransferase (r_0224)
   GDP + GTP + H+ -> P(1),P(4)-bis(5'-guanosyl) tetraphosphate + phosphate  (cytoplasm)
   Genes: APA1

5. deoxyadenosine deaminase (r_0328)
   2'-deoxyadenosine + H+ + H2O -> 2'-deoxyinosine + ammonium  (cytoplasm)
   Genes: AAH1

6. guanine deaminase (r_0526)
   guanine + H+ + H2O -> 9H-xanthine + ammonium  (cytoplasm)
   Genes: GUD1

7. xanthine phosphoribosyltransferase (r_1091)
   9H-xanthine + PRPP -> diphosphate + xanthosine-5-phosphate  (cytoplasm)
   Genes: XPT1

8. GMP synthase (r_0514)
   ATP + H2O + L-glutamine + xanthosine-5-phosphate -> AMP + diphosphate + GMP + 2 H+ + L-glutamate  (cytoplasm)
   Genes: GUA1

9. guanylate kinase (r_0528)
   ATP + GMP -> ADP + GDP  (cytoplasm)
   Genes: GUK1

10. guanylate kinase (GMP:dATP) (r_0529)
   dATP + GMP <-> dADP + GDP  (cytoplasm)
   Genes: GUK1

11. nucleoside diphosphate kinase (r_0796)
   ATP + dADP -> ADP + dATP  (cytoplasm)
   Genes: YNK1

12. dATP deamination (r_1723)
   dATP + H+ + H2O -> ammonium + dITP  (cytoplasm)

13. nucleoside diphosphate kinase (r_0802)
   ATP + dIDP <-> ADP + dITP  (cytoplasm)
   Genes: YNK1

14. dADP deamination (r_1725)
   dADP + H+ + H2O -> ammonium + dIDP  (cytoplasm)

15. deoxyadenylate kinase (r_1729)
   ATP + dAMP <-> ADP + dADP  (cytoplasm)
   Genes: FAP7

16. 5'-nucleotidase (XMP) (r_1620)
   H2O + xanthosine-5-phosphate -> phosphate + xanthosine  (cytoplasm)

17. guanine phosphoribosyltransferase (r_0527)
   guanine + PRPP -> diphosphate + GMP  (cytoplasm)
   Genes: HPT1

18. nucleoside diphosphate kinase (r_0800)
   ATP + GDP -> ADP + GTP  (cytoplasm)
   Genes: YNK1

19. nucleoside triphosphatase (r_0804)
   GTP + H2O -> GDP + H+ + phosphate  (cytoplasm)
   Genes: FUN12 or DNM1 or YND1

20. phosphoribosylpyrophosphate amidotransferase (r_0915)
   H2O + L-glutamine + PRPP -> 5-phosphoribosylamine + diphosphate + L-glutamate  (cytoplasm)
   Genes: ADE4

21. phosphoribosylglycinamidine synthetase (r_0914)
   5-phosphoribosylamine + ATP + L-glycine -> 5-phospho-ribosyl-glycineamide + ADP + H+ + phosphate  (cytoplasm)
   Genes: ADE57

22. glycinamide ribotide transformylase (r_0499)
   10-formyl-THF + 5-phospho-ribosyl-glycineamide -> 5'-phosphoribosyl-N-formylglycineamide + H+ + THF  (cytoplasm)
   Genes: ADE8

23. 5'-phosphoribosylformyl glycinamidine synthetase (r_0079)
   5'-phosphoribosyl-N-formylglycineamide + ATP + H2O + L-glutamine -> 5'-phosphoribosyl-N-formylglycineamidine + ADP + H+ + L-glutamate + phosphate  (cytoplasm)
   Genes: ADE6

24. phopshoribosylaminoimidazole synthetase (r_0855)
   5'-phosphoribosyl-N-formylglycineamidine + ATP -> 5'-phosphoribosyl-5-aminoimidazole + ADP + H+ + phosphate  (cytoplasm)
   Genes: ADE57
   Note: MetaNetX ID curated (PR #220) | alternative MetaNetX ID MNXR108734 (PR #220) | model.S(601,678) curated (PR #222)

25. phosphoribosylaminoimidazole-carboxylase (r_0911)
   5'-phosphoribosyl-5-aminoimidazole + carbon dioxide -> H+ + phosphoribosyl-carboxy-aminoimidazole  (cytoplasm)
   Genes: ADE2
   Note: alternative MetaNetX ID MNXR136160 (PR #220) | KEGG ID curated (PR #220) | alternative KEGG ID "R07404, R7405" (PR #220) | model.S(288,700) curated (PR #222) | model.S(324,700) curated (PR #222) | model.S(610,700) curated (PR #222) | model.S(1035,700) curated (PR #222)

26. phosphoribosyl amino imidazolesuccinocarbozamide synthetase (r_0908)
   ATP + L-aspartate + phosphoribosyl-carboxy-aminoimidazole -> 5'-phosphoribosyl-4-(N-succinocarboxamide)-5-aminoimidazole + ADP + 2 H+ + phosphate  (cytoplasm)
   Genes: ADE1
   Note: model.S(601,697) curated (PR #222)

27. adenylosuccinate lyase (AICAR) (r_0151)
   5'-phosphoribosyl-4-(N-succinocarboxamide)-5-aminoimidazole -> AICAR + fumarate  (cytoplasm)
   Genes: ADE13

28. phosphoribosylaminoimidazolecarboxamide formyltransferase (r_0912)
   10-formyl-THF + AICAR <-> phosphoribosyl-formamido-carboxamide + THF  (cytoplasm)
   Genes: ADE16 or ADE17

29. inosine monophosphate cyclohydrolase (r_0570)
   phosphoribosyl-formamido-carboxamide <-> H2O + IMP  (cytoplasm)
   Genes: ADE16 or ADE17

30. adenylosuccinate synthase (r_0153)
   GTP + IMP + L-aspartate -> adenylo-succinate + GDP + 2 H+ + phosphate  (cytoplasm)
   Genes: ADE12

31. adenylosuccinate lyase (r_0152)
   adenylo-succinate <-> AMP + fumarate  (cytoplasm)
   Genes: ADE13

32. IMP dehydrogenase (r_0565)
   H2O + IMP + NAD -> H+ + NADH + xanthosine-5-phosphate  (cytoplasm)
   Genes: IMD2 or IMD3 or IMD4

33. ribonucleoside-triphosphate reductase (ATP) (r_0970)
   ATP + H+ + TRX1 -> dATP + H2O + TRX1 disulphide  (cytoplasm)
   Genes: TRX2
   Note: alternative MetaNetX ID MNXR137376 (PR #220) | model.S(601,741) curated (PR #222)

34. ribonucleoside-triphosphate reductase (GTP) (r_0972)
   GTP + H+ + TRX1 -> dGTP + H2O + TRX1 disulphide  (cytoplasm)
   Genes: TRX2
   Note: alternative MetaNetX ID MNXR137377 (PR #220) | model.S(601,743) curated (PR #222)

35. nucleoside-triphosphatase (dGTP) (r_1975)
   dGTP + H2O -> dGDP + H+ + phosphate  (cytoplasm)

36. deoxyguanylate kinase (dGMP:ATP) (r_0330)
   ATP + dGMP <-> ADP + dGDP  (cytoplasm)
   Genes: GUK1

37. nucleoside diphosphate kinase (r_0798)
   ATP + dGDP -> ADP + dGTP  (cytoplasm)
   Genes: YNK1

38. nucleoside-diphosphatase (dGDP) (r_1974)
   dGDP + H2O -> dGMP + H+ + phosphate  (cytoplasm)

39. ribonucleotide reductase (r_0974)
   ADP + H+ + TRX1 -> dADP + H2O + TRX1 disulphide  (cytoplasm)
   Genes: RNR1 or RNR4 or RNR3 or RNR2
   Note: alternative MetaNetX ID MNXR137337 (PR #220) | model.S(601,745) curated (PR #222)

40. ribonucleotide reductase (r_0975)
   ADP + H+ + TRX1 -> dADP + H2O + TRX1 disulphide  (cytoplasm)
   Genes: RNR1 or RNR4 or RNR3 or RNR2
   Note: alternative MetaNetX ID MNXR137337 (PR #220) | model.S(607,746) curated (PR #222)

41. ribonucleotide reductase (r_0978)
   GDP + H+ + TRX1 -> dGDP + H2O + TRX1 disulphide  (cytoplasm)
   Genes: RNR1 or RNR4 or RNR3 or RNR2
   Note: alternative MetaNetX ID MNXR137338 (PR #220) | model.S(601,749) curated (PR #222)

42. ribonucleotide reductase (r_0979)
   GDP + H+ + TRX1 -> dGDP + H2O + TRX1 disulphide  (cytoplasm)
   Genes: RNR1 or RNR4 or RNR3 or RNR2
   Note: alternative MetaNetX ID MNXR137338 (PR #220) | model.S(607,750) curated (PR #222)

43. 5'-nucleotidase (AMP) (r_1613)
   AMP + H2O -> adenosine + phosphate  (cytoplasm)

44. adenosine deaminase (r_0140)
   adenosine + H+ + H2O -> ammonium + inosine  (cytoplasm)
   Genes: AAH1

45. insosine kinase (r_1850)
   ATP + inosine -> ADP + H+ + IMP  (cytoplasm)

46. adenosine kinase (r_0142)
   adenosine + ATP -> ADP + AMP + H+  (cytoplasm)
   Genes: ADO1

47. adenosine phosphorylase (r_4749)
   adenosine + phosphate <-> adenine + alpha-D-ribose 1-phosphate(2-)  (cytoplasm)
   Genes: PNP1
   Note: New rxns from databases curation (PR #304)

48. adenine deaminase (r_0138)
   adenine + H+ + H2O -> ammonium + hypoxanthine  (cytoplasm)
   Genes: AAH1

49. hypoxanthine phosphoribosyltransferase (Hypoxanthine) (r_0562)
   hypoxanthine + PRPP -> diphosphate + IMP  (cytoplasm)
   Genes: HPT1

50. adenine phosphoribosyltransferase (r_0139)
   adenine + PRPP -> AMP + diphosphate  (cytoplasm)
   Genes: APT2 or APT1

51. ATP deamination (r_1722)
   ATP + H+ + H2O -> ammonium + ITP  (cytoplasm)

52. ADP deamination (r_1724)
   ADP + H+ + H2O -> ammonium + IDP  (cytoplasm)

53. nucleoside diphosphate kinase (r_0801)
   ATP + IDP -> ADP + ITP  (cytoplasm)
   Genes: YNK1

54. alkaline phosphatase (r_4345)
   H2O + guanosine 2'-monophosphate -> guanosine + phosphate  (cytoplasm)

55. guanosine kinase (r_1821)
   ATP + guanosine -> ADP + GMP + H+  (cytoplasm)

56. Guanosine 3'-phosphate phosphohydrolase (r_4347)
   H2O + 3'-GMP -> guanosine + phosphate  (cytoplasm)

57. adenosine 3'-phosphate phosphohydrolase (r_4376)
   H2O + 3'-AMP -> adenosine + phosphate  (cytoplasm)

58. alkaline phosphatase (r_4495)
   adenosine 2'-phosphate + H2O -> adenosine + phosphate  (cytoplasm)

59. guanylate cyclase (r_4766)
   GTP -> 3',5'-cyclic GMP + diphosphate  (cytoplasm)
   Genes: CYR1
   Note: New rxns from databases curation (PR #304)